KBase model GCF_000012845.1: genome-scale metabolic model of Parabacteroides distasonis ATCC 8503

The model has 1072 reactions, 1037 metabolites and 746 genes. Metabolites by compartment: cytosol 980, extracellular space 57.
The model file names no subsystems; reactions are grouped by the subsystem or pathway that their identifiers have in BiGG, VMH, KEGG or MetaCyc, so a group may be only a fragment of its pathway.

Subsystems (reactions, genes):
- Reactions with no subsystem: 235, 200
- Glycerophospholipid metabolism: 77, 9
- Exchange and demand reactions: 60, 0
- Purine metabolism: 56, 37
- Pyrimidine metabolism: 44, 34
- Transport: 33, 31
- Porphyrin and chlorophyll metabolism: 31, 16
- Fatty acid biosynthesis: 30, 18
- Glycine, serine and threonine metabolism: 22, 23
- Phenylalanine, tyrosine and tryptophan biosynthesis: 19, 17
- Arginine and proline metabolism: 18, 15
- Lipopolysaccharide biosynthesis: 18, 12
- Ubiquinone and other terpenoid-quinone biosynthesis: 16, 15
- Alanine, aspartate and glutamate metabolism: 15, 28
- Glycolysis / Gluconeogenesis: 14, 24
- Histidine metabolism: 14, 12
- Terpenoid backbone biosynthesis: 14, 12
- Amino sugar and nucleotide sugar metabolism: 14, 29
- Transport, Inner Membrane: 14, 26
- Pentose phosphate pathway: 14, 18
- Folate biosynthesis: 13, 12
- Cysteine and methionine metabolism: 12, 13
- Vitamin B6 metabolism: 12, 9
- Nicotinate and nicotinamide metabolism: 12, 10
- Pantothenate and CoA biosynthesis: 11, 10
- Pyruvate metabolism: 11, 16
- Starch and sucrose metabolism: 10, 15
- Lipopolysaccharide Biosynthesis / Recycling: 10, 0
- Fructose and mannose metabolism: 9, 13
- Riboflavin metabolism: 9, 5
- One carbon pool by folate: 9, 6
- Galactose metabolism: 9, 10
- Oxidative Phosphorylation: 8, 10
- Alternate Carbon Metabolism: 8, 13
- Inorganic Ion Transport and Metabolism: 8, 13
- Valine, leucine and isoleucine biosynthesis: 8, 7
- Lysine biosynthesis: 8, 6
- Peptidoglycan biosynthesis: 7, 4
- Streptomycin biosynthesis: 7, 22
- Citrate cycle (TCA cycle): 7, 7
- Pentose and glucuronate interconversions: 7, 6
- Glyoxylate and dicarboxylate metabolism: 7, 10
- Thiamine metabolism: 6, 5
- Cofactor and Prosthetic Group Biosynthesis: 5, 4
- Propanoate metabolism: 5, 8
- Valine, leucine and isoleucine degradation: 5, 4
- Methane metabolism: 3, 5
- Transport, extracellular: 3, 2
- Transport, Vacuolar: 3, 2
- Inositol phosphate metabolism: 3, 3
- Nitrogen metabolism: 3, 3
- D-Glutamine and D-glutamate metabolism: 3, 3
- Biotin metabolism: 3, 5
- Cysteine Metabolism: 2, 3
- Taurine and hypotaurine metabolism: 2, 2
- Phenylalanine metabolism: 2, 3
- Phosphonate and phosphinate metabolism: 2, 2
- Carbon fixation in photosynthetic organisms: 2, 3
- superpathway of chorismate metabolism: 2, 1
- Lysine degradation: 2, 1
- Citric Acid Cycle: 2, 2
- Butanoate metabolism: 2, 8
- Glutathione metabolism: 2, 6
- D-Alanine metabolism: 2, 2
- aerobic respiration I (cytochrome c): 2, 3
- Glycerolipid metabolism: 2, 3
- beta-Alanine metabolism: 2, 2
- long-chain fatty acid activation: 2, 6
- Lipid A-core biosynthesis (E. coli K-12): 2, 0
- superpathway of (Kdo)2-lipid A biosynthesis: 1, 1
- spermine and spermidine degradation I: 1, 1
- Purine and Pyrimidine Biosynthesis: 1, 3
- glycerol degradation I: 1, 1
- Peptidoglycan Metabolism: 1, 1
- Transport, periplasmatic: 1, 1
- Lipoic acid metabolism: 1, 1
- superoxide radicals degradation: 1, 1
- choline-O-sulfate degradation: 1, 1
- rubber biosynthesis: 1, 2
- heterolactic fermentation: 1, 1
- ATP biosynthesis: 1, 5
- superpathway of methylglyoxal degradation: 1, 1
- acetoin degradation: 1, 3
- enterobacterial common antigen biosynthesis: 1, 6
- Benzoate degradation: 1, 2
- pyruvate to cytochrome bo oxidase electron transfer: 1, 1
- Central Metabolism: 1, 5
- Carbon fixation pathways in prokaryotes: 1, 2
- Channel-type facilitator: 1, 4
- trehalose biosynthesis I: 1, 1
- Nucleotide Metabolism: 1, 1
- Aminobenzoate degradation: 1, 4
- superpathway of histidine, purine, and pyrimidine biosynthesis: 1, 3
- Transport, Outer Membrane Porin: 1, 1
- sedoheptulose bisphosphate bypass: 1, 2
- superpathway of purine nucleotides de novo biosynthesis II: 1, 1
- pentose phosphate pathway (oxidative branch) I: 1, 1
- Fatty acid activation: 1, 6
- Fatty acid synthesis: 1, 0
- Teichoic acid biosynthesis: 1, 0
- L-isoleucine degradation I: 1, 0
- Lipids: 1, 0
- Toluene degradation: 1, 0
- L-lysine biosynthesis I: 1, 0
- trehalose degradation III: 1, 0
- Valine, leucine, and isoleucine metabolism: 1, 0
- L-leucine degradation I: 1, 0

Biomass reaction GramNegativeBiomass auto biomass: 35.5403 H2O + 40.1102 ATP + 0.00309647 NAD + 0.00309647 NADP + 0.00309647 CoA + 0.00309647 FAD + 0.00309647 Pyridoxal phosphate + 0.00309647 S-Adenosyl-L-methionine + 0.219088 L-Glutamate + 0.00309647 Heme + 0.00309647 Mn2+ + 0.50987 Glycine + 0.00309647 Zn2+ + 0.427934 L-Alanine + 0.135407 GTP + 0.285438 L-Lysine + 0.200831 L-Aspartate + 0.00309647 GSH + 0.00309647 Sulfate + 0.246697 L-Arginine + 0.0841036 CTP + 0.219088 L-Glutamine + 0.179456 L-Serine + 0.00309647 TPP + 0.00309647 Cu2+ + 0.127801 L-Methionine + 0.0908319 UTP + 0.00309647 Ca2+ + 0.0472019 L-Tryptophan + 0.154519 L-Phenylalanine + 0.120677 L-Tyrosine + 0.0761465 L-Cysteine + 0.00309647 Tetrahydrofolate + 0.00309647 Cl- + 0.375389 L-Leucine + 0.0175916 dATP + 0.00309647 Putrescine + 0.0792636 L-Histidine + 0.184355 L-Proline + 0.200831 L-Asparagine + 0.00309647 Co2+ + 0.352233 L-Valine + 0.211073 L-Threonine + 0.00309647 Calomide + 0.00309647 10-Formyltetrahydrofolate + 0.00309647 K+ + 0.00309647 Riboflavin + 0.0144514 dGTP + 0.00309647 Mg + 0.00309647 Spermidine + 0.241799 L-Isoleucine + 0.00309647 5-Methyltetrahydrofolate + 0.0144514 dCTP + 0.0175916 TTP + 0.00309647 Siroheme + 0.0250106 Bactoprenyl diphosphate + 0.00309647 Fe2+ + 0.00309647 fe3 + 0.00309647 ACP + 0.00309647 2-Demethylmenaquinone 8 + 0.0250106 core oligosaccharide lipid A + 0.00309647 Menaquinone 8 + 0.010648 phosphatidylethanolamine dioctadecanoyl + 0.010648 Phosphatidylglycerol dioctadecanoyl + 0.00309647 Ubiquinone-8 + 0.0250106 Peptidoglycan polymer (n subunits) + 0.010648 Diisoheptadecanoylphosphatidylethanolamine + 0.010648 Dianteisoheptadecanoylphosphatidylethanolamine + 0.010648 Diisoheptadecanoylphosphatidylglycerol + 0.010648 Dianteisoheptadecanoylphosphatidylglycerol + 0.010648 Stearoylcardiolipin (B. subtilis) + 0.010648 Isoheptadecanoylcardiolipin (B. subtilis) + 0.010648 Anteisoheptadecanoylcardiolipin (B. subtilis) + Protein biosynthesis + DNA replication + RNA transcription => 40 ADP + 39.9969 Phosphate + 0.484604 PPi + 40 H+ + 0.00309647 Dimethylbenzimidazole + 0.00309647 Cobinamide + Biomass + 0.00309647 apo-ACP + 0.0250106 Peptidoglycan polymer (n-1 subunits)